Membrane bioenergetics in an organism or community that the file does not name
Subsystem of SRR9219941.asm1 (Gibbons-Lab/2021_microbiome_course_data), a genome-scale metabolic model of an organism or community that the file does not name. It holds 5 reactions and 16 genes.
The model file names no subsystems; reactions are grouped by the subsystem or pathway that their identifiers have in BiGG, VMH, KEGG or MetaCyc, so a group may be only a fragment of its pathway.

1. Menaquinol oxidase  71 protons (CYTB_B2)
   2 H+ [cytosol] + Menaquinol 7 [cytosol] + 0.5 O2 [cytosol] → H2O [cytosol] + 2 H+ [extracellular space] + Menaquinone 7 [cytosol]
   Genes: (k141_206_31 and k141_206_32) or (k141_89_66 and k141_89_67) or (k141_206_32 and k141_58_160 and k141_58_69 and k141_58_70)
   MetaNetX MNXR97037

2. Menauinol oxidase  72 protons (CYTB_B3)
   4 H+ [cytosol] + Menaquinol 7 [cytosol] + 0.5 O2 [cytosol] → H2O [cytosol] + 4 H+ [extracellular space] + Menaquinone 7 [cytosol]
   Genes: k141_89_65 and k141_89_66 and k141_89_67
   MetaNetX MNXR97038

3. FMN reductase  NADPH dependent (FMNRy)
   FMN C17H19N4O9P + H+ + NADPH → Flavin mononucleotide reduced C17H21N4O9P + NADP+  (cytosol)
   Genes: k141_58_35
   MetaNetX MNXR99608

4. Heme O synthase (HEMEOS_1), EC 2.5.1.-
   Farnesyl diphosphate + H2O + Protoheme → Heme O C49H56FeN4O5 + Diphosphate  (cytosol)
   Genes: k141_89_69
   Rhea 28070, 28071; KEGG R07411; MetaNetX MNXR100596

5. Nitrate reductase (NTR3B)
   2 H+ [cytosol] + Menaquinol 7 [cytosol] + Nitrate [cytosol] → H2O [cytosol] + 2 H+ [extracellular space] + Menaquinone 7 [cytosol] + Nitrite [cytosol]
   Genes: k141_33_62 or (k141_33_62 and k141_60_5) or (k141_142_11 and k141_142_12 and k141_142_13) or (k141_142_11 and k141_142_12 and k141_142_14)
   MetaNetX MNXR102059

Genes: k141_206_31, k141_206_32, k141_89_66, k141_89_67, k141_58_160, k141_58_69, k141_58_70, k141_89_65, k141_58_35, k141_89_69, k141_33_62, k141_60_5, k141_142_11, k141_142_12, k141_142_13, k141_142_14